Path2Models BMID000000140962: Tyrosine metabolism
Organism: Geobacter uraniireducens (strain Rf4)
8 reactions and 13 genes.
The model assigns no subsystems; reactions are grouped by the KEGG pathway of their KEGG reaction, so a group may be only a fragment of its pathway. Arrows are two-way because the pipeline did not curate directions.

reaction | equation | compartment | EC | gene rule | PMID
Succinate-semialdehyde:NADP+ oxidoreductase | 2 H(+) + succinate(2-) + NADPH <=> 4-oxobutanoate + H2O + NADP(+) | intracellular | 1.2.1.16, 1.2.1.79 | Gura_0112 or MetaCyc_GI6A_113_MONOMER | -
Succinate-semialdehyde:NAD+ oxidoreductase | 2 H(+) + NADH(2-) + succinate(2-) <=> 4-oxobutanoate + H2O + NAD(+) | intracellular | 1.2.1.16, 1.2.1.24 | Gura_0112 | -
3,4-dihydroxyphenylethyleneglycol:NAD+ oxidoreductase | 3,4-dihydroxyphenylethyleneglycol + NAD(+) <=> H(+) + NADH(2-) + 3,4-dihydroxymandelaldehyde | intracellular | 1.1.1.1 | Gura_2420 or Gura_3574 or MetaCyc_GI6A_18_MONOMER or MetaCyc_GI6A_182_MONOMER or MetaCyc_GI6A_2569_MONOMER or MetaCyc_GI6A_3360_MONOMER or MetaCyc_GI6A_4411_MONOMER | -
4-Hydroxyphenylethanol:NAD+ oxidoreductase | H(+) + NADH(2-) + (4-hydroxyphenyl)acetaldehyde <=> 2-(4-hydroxyphenyl)ethanol + NAD(+) | intracellular | 1.1.1.1, 1.1.1.90 | MetaCyc_GI6A_18_MONOMER or MetaCyc_GI6A_182_MONOMER or MetaCyc_GI6A_2569_MONOMER or MetaCyc_GI6A_3360_MONOMER or MetaCyc_GI6A_4411_MONOMER | -
L-tyrosine:2-oxoglutarate aminotransferase | 2-oxoglutarate + L-tyrosine zwitterion <=> 3-(4-hydroxyphenyl)pyruvate + L-glutamate | intracellular | 2.6.1.1, 2.6.1.5, 2.6.1.57, 2.6.1.9 | Gura_2501 or Gura_3354 or Gura_4286 | -
L-Tyrosine:oxygen oxidoreductase (deaminating) | H(+) + H2O + dioxygen + L-tyrosine zwitterion <=> H(+) + NH4(+) + 3-(4-hydroxyphenyl)pyruvate + hydrogen peroxide | intracellular | 1.4.3.2 | Gura_2501 or Gura_3354 or Gura_4286 | -
L-tyrosine:pyruvate aminotransferase | pyruvate + L-tyrosine zwitterion <=> 3-(4-hydroxyphenyl)pyruvate + L-alanine zwitterion | intracellular | 2.6.1.58 | Gura_2501 or Gura_3354 or Gura_4286 | -
5-Carboxymethyl-2-hydroxymuconate delta2,delta4-2-oxo,delta3-isomerase | (3E)-5-oxopent-3-ene-1,2,5-tricarboxylate <=> 5-Carboxy-2-oxohept-3-enedioate | intracellular | 5.3.3.10 | Gura_3666 | -

Genes: Gura_0112, MetaCyc_GI6A_113_MONOMER, Gura_2420, Gura_3574, MetaCyc_GI6A_18_MONOMER, MetaCyc_GI6A_182_MONOMER, MetaCyc_GI6A_2569_MONOMER, MetaCyc_GI6A_3360_MONOMER, MetaCyc_GI6A_4411_MONOMER, Gura_2501, Gura_3354, Gura_4286, Gura_3666